Lactobacillus curvatus strain MRS6 (Tjmoutinho/Lactobacillus): Propanoate metabolism
Organism: Latilactobacillus curvatus
9 reactions and 13 genes.
The model file names no subsystems; reactions are grouped by the subsystem or pathway that their identifiers have in BiGG, VMH, KEGG or MetaCyc, so a group may be only a fragment of its pathway.

1. Malonyl-CoA:pyruvate carboxytransferase, EC 2.1.3.1
   Pyruvate + Malonyl-CoA <-> Acetyl-CoA + Oxaloacetate  (cytosol)
   Genes: 28038__SBML_DOT1SBML_DOT__peg_._1146

2. (S)-2-Methyl-3-oxopropanoyl-CoA:pyruvate carboxyltransferase, EC 2.1.3.1
   Pyruvate + D-methylmalonyl-CoA <-> Oxaloacetate + Propionyl-CoA  (cytosol)
   Genes: 28038__SBML_DOT1SBML_DOT__peg_._1146

3. propanoyl-CoA:formate C-propanoyltransferase, EC 2.3.1.-, 2.3.1.54
   CoA + 2-Oxobutyrate <-> Formate + Propionyl-CoA  (cytosol)
   Genes: 28038__SBML_DOT1SBML_DOT__peg_._1170

4. propanoyl-CoA:phosphate propanoyltransferase, EC 2.3.1.-, 2.3.1.222, 2.3.1.8
   Phosphate + Propionyl-CoA <-> CoA + Propionyl phosphate  (cytosol)
   Genes: 28038__SBML_DOT1SBML_DOT__peg_._676

5. ATP:propanoate phosphotransferase, EC 2.7.2.1, 2.7.2.15
   ATP + Propionate <-> ADP + Propionyl phosphate  (cytosol)
   Genes: 28038__SBML_DOT1SBML_DOT__peg_._154 or 28038__SBML_DOT1SBML_DOT__peg_._1919 or 28038__SBML_DOT1SBML_DOT__peg_._328 or 28038__SBML_DOT1SBML_DOT__peg_._719

6. Propane-1,2-diol hydro-lyase, EC 4.2.1.28
   1,2-Propanediol -> H2O + Propanal  (cytosol)
   Genes: 28038__SBML_DOT1SBML_DOT__peg_._140 or 28038__SBML_DOT1SBML_DOT__peg_._142 or 28038__SBML_DOT1SBML_DOT__peg_._141

7. glycerone-phosphate phosphate-lyase (methylglyoxal-forming), EC 4.2.3.3
   Glycerone-phosphate -> Phosphate + 2-Oxopropanal  (cytosol)
   Genes: 28038__SBML_DOT1SBML_DOT__peg_._925

8. (S)-Methylmalonyl-CoA hydrolase, EC 3.1.2.17
   H2O + D-methylmalonyl-CoA <-> CoA + H+ + Methylmalonate  (cytosol)
   Genes: 28038__SBML_DOT1SBML_DOT__peg_._1448

9. 2-Hydroxybutyrate:NAD+ oxidoreductase, EC 1.1.1.27
   NAD + 2-Hydroxybutyrate <-> NADH + H+ + 2-Oxobutyrate  (cytosol)
   Genes: 28038__SBML_DOT1SBML_DOT__peg_._416